A KEGG organism pathway
Organism: Alteromonas mediterranea 615 (Prokaryotes > Bacteria > other Gammaproteobacteria > Alteromonas)
The steps and any description are KEGG's general ones. This genome's genes are matched to them by orthology.

Reactions:
L-Glutamate => L-Glutamyl 5-phosphate. ATP + L-Glutamate <=> ADP + L-Glutamyl 5-phosphate (R00239, EC 2.7.2.11). Catalysed by glutamate 5-kinase: I633_09910, I633_21090.
L-Glutamyl 5-phosphate => L-Glutamate 5-semialdehyde. L-Glutamate 5-semialdehyde + Orthophosphate + NADP+ <=> L-Glutamyl 5-phosphate + NADPH + H+ (R03313, EC 1.2.1.41). Catalysed by glutamate-5-semialdehyde dehydrogenase: I633_09915.

Name of this pathway: Carbapenem biosynthesis - Alteromonas mediterranea 615
KEGG pathway amh00332
Class: Metabolism > Biosynthesis of other secondary metabolites
